Carnitine shuttle (mitochondrial) in Homo sapiens (part 1 of 2)
Subsystem of ecModel_batch (SysBioChalmers/EnzymeConstrained_humanModels), a genome-scale metabolic model of Homo sapiens. It holds 425 reactions and 6 genes.

1. HMR_0160
   L-carnitine [cytosol] + O-butanoylcarnitine [mitochondria] -> L-carnitine [mitochondria] + O-butanoylcarnitine [cytosol]
   Genes: SLC25A20

2. HMR_0162
   L-carnitine [mitochondria] + L-octanoylcarnitine [cytosol] -> L-carnitine [cytosol] + L-octanoylcarnitine [mitochondria]
   Genes: SLC25A20

3. HMR_2596
   L-carnitine [cytosol] + O-propanoylcarnitine [mitochondria] -> L-carnitine [mitochondria] + O-propanoylcarnitine [cytosol]
   Genes: SLC25A20 or SLC25A29

4. HMR_2592
   L-carnitine [mitochondria] + O-acetylcarnitine [cytosol] -> L-carnitine [cytosol] + O-acetylcarnitine [mitochondria]
   Genes: SLC25A20 or SLC25A29

5. HMR 2603
   dodecanoylcarnitine [mitochondria] + L-carnitine [cytosol] -> dodecanoylcarnitine [cytosol] + L-carnitine [mitochondria]
   Genes: SLC25A20 or SLC25A29 or SLC22A4

6. (reversible)
   dodecanoylcarnitine [cytosol] + L-carnitine [mitochondria] -> dodecanoylcarnitine [mitochondria] + L-carnitine [cytosol]
   Genes: SLC25A20 or SLC25A29 or SLC22A4

7. (arm)
   CoA + dodecanoylcarnitine -> pmet_HMR_2604  (mitochondria)
   Genes: CRAT or CPT2

8. (No1)
   7.215e-06 prot_P43155 [extracellular] + pmet_HMR_2604 [mitochondria] -> lauroyl-CoA [mitochondria] + L-carnitine [mitochondria]
   Genes: CRAT

9. (reversible) (arm)
   lauroyl-CoA + L-carnitine -> pmet_HMR_2604_REV  (mitochondria)
   Genes: CRAT or CPT2

10. (reversible) (No1)
   7.215e-06 prot_P43155 [extracellular] + pmet_HMR_2604_REV [mitochondria] -> CoA [mitochondria] + dodecanoylcarnitine [mitochondria]
   Genes: CRAT

11. (reversible) (No2)
   0.0057438 prot_P23786 [extracellular] + pmet_HMR_2604_REV [mitochondria] -> CoA [mitochondria] + dodecanoylcarnitine [mitochondria]
   Genes: CPT2

12. HMR_2600
   L-carnitine [mitochondria] + malonyl-carnitin [cytosol] -> L-carnitine [cytosol] + malonyl-carnitin [mitochondria]
   Genes: SLC25A20 or SLC25A29 or SLC22A4

13. HMR_2606
   L-carnitine [cytosol] + tridecanoylcarnitine [mitochondria] -> L-carnitine [mitochondria] + tridecanoylcarnitine [cytosol]
   Genes: SLC25A20 or SLC25A29 or SLC22A4

14. HMR 2667
   (9E)-octadecenoylcarnitine [cytosol] + L-carnitine [mitochondria] -> (9E)-octadecenoylcarnitine [mitochondria] + L-carnitine [cytosol]
   Genes: SLC25A20 or SLC25A29 or SLC22A4

15. (reversible)
   (9E)-octadecenoylcarnitine [mitochondria] + L-carnitine [cytosol] -> (9E)-octadecenoylcarnitine [cytosol] + L-carnitine [mitochondria]
   Genes: SLC25A20 or SLC25A29 or SLC22A4

16. HMR 2673
   (6Z,9Z)-octadecadienoylcarnitine [cytosol] + L-carnitine [mitochondria] -> (6Z,9Z)-octadecadienoylcarnitine [mitochondria] + L-carnitine [cytosol]
   Genes: SLC25A20 or SLC25A29 or SLC22A4

17. (reversible)
   (6Z,9Z)-octadecadienoylcarnitine [mitochondria] + L-carnitine [cytosol] -> (6Z,9Z)-octadecadienoylcarnitine [cytosol] + L-carnitine [mitochondria]
   Genes: SLC25A20 or SLC25A29 or SLC22A4

18. HMR 2691
   (8Z,11Z)-eicosadienoylcarnitine [cytosol] + L-carnitine [mitochondria] -> (8Z,11Z)-eicosadienoylcarnitine [mitochondria] + L-carnitine [cytosol]
   Genes: SLC25A20 or SLC25A29 or SLC22A4

19. (reversible)
   (8Z,11Z)-eicosadienoylcarnitine [mitochondria] + L-carnitine [cytosol] -> (8Z,11Z)-eicosadienoylcarnitine [cytosol] + L-carnitine [mitochondria]
   Genes: SLC25A20 or SLC25A29 or SLC22A4

20. HMR 2695
   (5Z,8Z,11Z)-eicosatrienoylcarnitine [cytosol] + L-carnitine [mitochondria] -> (5Z,8Z,11Z)-eicosatrienoylcarnitine [mitochondria] + L-carnitine [cytosol]
   Genes: SLC25A20 or SLC25A29 or SLC22A4

21. (reversible)
   (5Z,8Z,11Z)-eicosatrienoylcarnitine [mitochondria] + L-carnitine [cytosol] -> (5Z,8Z,11Z)-eicosatrienoylcarnitine [cytosol] + L-carnitine [mitochondria]
   Genes: SLC25A20 or SLC25A29 or SLC22A4

22. HMR 2715
   (6Z,9Z,12Z,15Z)-octadecatetraenoylcarnitine [cytosol] + L-carnitine [mitochondria] -> (6Z,9Z,12Z,15Z)-octadecatetraenoylcarnitine [mitochondria] + L-carnitine [cytosol]
   Genes: SLC25A20 or SLC25A29 or SLC22A4

23. (reversible)
   (6Z,9Z,12Z,15Z)-octadecatetraenoylcarnitine [mitochondria] + L-carnitine [cytosol] -> (6Z,9Z,12Z,15Z)-octadecatetraenoylcarnitine [cytosol] + L-carnitine [mitochondria]
   Genes: SLC25A20 or SLC25A29 or SLC22A4

24. HMR 2718
   (8Z,11Z,14Z,17Z)-eicosatetraenoylcarnitine [cytosol] + L-carnitine [mitochondria] -> (8Z,11Z,14Z,17Z)-eicosatetraenoylcarnitine [mitochondria] + L-carnitine [cytosol]
   Genes: SLC25A20 or SLC25A29 or SLC22A4

25. (reversible)
   (8Z,11Z,14Z,17Z)-eicosatetraenoylcarnitine [mitochondria] + L-carnitine [cytosol] -> (8Z,11Z,14Z,17Z)-eicosatetraenoylcarnitine [cytosol] + L-carnitine [mitochondria]
   Genes: SLC25A20 or SLC25A29 or SLC22A4

26. HMR 2722
   (5Z,8Z,11Z,14Z,17Z)-eicosapentaenoylcarnitine [cytosol] + L-carnitine [mitochondria] -> (5Z,8Z,11Z,14Z,17Z)-eicosapentaenoylcarnitine [mitochondria] + L-carnitine [cytosol]
   Genes: SLC25A20 or SLC25A29 or SLC22A4

27. (reversible)
   (5Z,8Z,11Z,14Z,17Z)-eicosapentaenoylcarnitine [mitochondria] + L-carnitine [cytosol] -> (5Z,8Z,11Z,14Z,17Z)-eicosapentaenoylcarnitine [cytosol] + L-carnitine [mitochondria]
   Genes: SLC25A20 or SLC25A29 or SLC22A4

28. HMR 2727
   (7Z,10Z,13Z,16Z,19Z)-docosapentaenoylcarnitine [cytosol] + L-carnitine [mitochondria] -> (7Z,10Z,13Z,16Z,19Z)-docosapentaenoylcarnitine [mitochondria] + L-carnitine [cytosol]
   Genes: SLC25A20 or SLC25A29 or SLC22A4

29. (reversible)
   (7Z,10Z,13Z,16Z,19Z)-docosapentaenoylcarnitine [mitochondria] + L-carnitine [cytosol] -> (7Z,10Z,13Z,16Z,19Z)-docosapentaenoylcarnitine [cytosol] + L-carnitine [mitochondria]
   Genes: SLC25A20 or SLC25A29 or SLC22A4

30. HMR 2734
   (11Z,14Z,17Z)-eicosatrienoylcarnitine [cytosol] + L-carnitine [mitochondria] -> (11Z,14Z,17Z)-eicosatrienoylcarnitine [mitochondria] + L-carnitine [cytosol]
   Genes: SLC25A20 or SLC25A29 or SLC22A4

31. (reversible)
   (11Z,14Z,17Z)-eicosatrienoylcarnitine [mitochondria] + L-carnitine [cytosol] -> (11Z,14Z,17Z)-eicosatrienoylcarnitine [cytosol] + L-carnitine [mitochondria]
   Genes: SLC25A20 or SLC25A29 or SLC22A4

32. HMR 2737
   13,16,19-docosatrienoylcarnitine [cytosol] + L-carnitine [mitochondria] -> 13,16,19-docosatrienoylcarnitine [mitochondria] + L-carnitine [cytosol]
   Genes: SLC25A20 or SLC25A29 or SLC22A4

33. (reversible)
   13,16,19-docosatrienoylcarnitine [mitochondria] + L-carnitine [cytosol] -> 13,16,19-docosatrienoylcarnitine [cytosol] + L-carnitine [mitochondria]
   Genes: SLC25A20 or SLC25A29 or SLC22A4

34. HMR 2740
   10,13,16,19-docosatetraenoylcarnitine [cytosol] + L-carnitine [mitochondria] -> 10,13,16,19-docosatetraenoylcarnitine [mitochondria] + L-carnitine [cytosol]
   Genes: SLC25A20 or SLC25A29 or SLC22A4

35. (reversible)
   10,13,16,19-docosatetraenoylcarnitine [mitochondria] + L-carnitine [cytosol] -> 10,13,16,19-docosatetraenoylcarnitine [cytosol] + L-carnitine [mitochondria]
   Genes: SLC25A20 or SLC25A29 or SLC22A4

36. HMR 2764
   (4Z,7Z,10Z,13Z,16Z)-docosapentaenoylcarnitine [cytosol] + L-carnitine [mitochondria] -> (4Z,7Z,10Z,13Z,16Z)-docosapentaenoylcarnitine [mitochondria] + L-carnitine [cytosol]
   Genes: SLC25A20 or SLC25A29 or SLC22A4

37. (reversible)
   (4Z,7Z,10Z,13Z,16Z)-docosapentaenoylcarnitine [mitochondria] + L-carnitine [cytosol] -> (4Z,7Z,10Z,13Z,16Z)-docosapentaenoylcarnitine [cytosol] + L-carnitine [mitochondria]
   Genes: SLC25A20 or SLC25A29 or SLC22A4

38. HMR 2772
   (13Z,16Z)-docosadienoylcarnitine [cytosol] + L-carnitine [mitochondria] -> (13Z,16Z)-docosadienoylcarnitine [mitochondria] + L-carnitine [cytosol]
   Genes: SLC25A20 or SLC25A29 or SLC22A4

39. (reversible)
   (13Z,16Z)-docosadienoylcarnitine [mitochondria] + L-carnitine [cytosol] -> (13Z,16Z)-docosadienoylcarnitine [cytosol] + L-carnitine [mitochondria]
   Genes: SLC25A20 or SLC25A29 or SLC22A4

40. HMR 2775
   10,13,16-docosatrienoylcarnitine [cytosol] + L-carnitine [mitochondria] -> 10,13,16-docosatrienoylcarnitine [mitochondria] + L-carnitine [cytosol]
   Genes: SLC25A20 or SLC25A29 or SLC22A4

41. (reversible)
   10,13,16-docosatrienoylcarnitine [mitochondria] + L-carnitine [cytosol] -> 10,13,16-docosatrienoylcarnitine [cytosol] + L-carnitine [mitochondria]
   Genes: SLC25A20 or SLC25A29 or SLC22A4

42. HMR_3519
   4(R),8-dimethyl-nonanoyl-CoA + L-carnitine -> 4,8-dimethylnonanoylcarnitine + CoA  (mitochondria)

43. (reversible)
   4,8-dimethylnonanoylcarnitine + CoA -> 4(R),8-dimethyl-nonanoyl-CoA + L-carnitine  (mitochondria)

44. (reversible)
   L-carnitine [mitochondria] + O-butanoylcarnitine [cytosol] -> L-carnitine [cytosol] + O-butanoylcarnitine [mitochondria]
   Genes: SLC25A20

45. HMR 2609
   L-carnitine [cytosol] + tetradecanoylcarnitine [mitochondria] -> L-carnitine [mitochondria] + tetradecanoylcarnitine [cytosol]
   Genes: SLC25A20 or SLC25A29 or SLC22A4

46. (reversible)
   L-carnitine [mitochondria] + O-propanoylcarnitine [cytosol] -> L-carnitine [cytosol] + O-propanoylcarnitine [mitochondria]
   Genes: SLC25A20 or SLC25A29

47. HMR_2612
   L-carnitine [cytosol] + tetradecenoylcarnitine(5) [mitochondria] -> L-carnitine [mitochondria] + tetradecenoylcarnitine(5) [cytosol]
   Genes: SLC25A20 or SLC25A29 or SLC22A4

48. (reversible)
   L-carnitine [mitochondria] + tridecanoylcarnitine [cytosol] -> L-carnitine [cytosol] + tridecanoylcarnitine [mitochondria]
   Genes: SLC25A20 or SLC25A29 or SLC22A4

49. HMR_2616
   L-carnitine [cytosol] + tetradecenoylcarnitine(7) [mitochondria] -> L-carnitine [mitochondria] + tetradecenoylcarnitine(7) [cytosol]
   Genes: SLC25A20 or SLC25A29 or SLC22A4

50. (reversible)
   L-carnitine [mitochondria] + tetradecanoylcarnitine [cytosol] -> L-carnitine [cytosol] + tetradecanoylcarnitine [mitochondria]
   Genes: SLC25A20 or SLC25A29 or SLC22A4

51. HMR 2621
   L-carnitine [cytosol] + tetradecenoylcarnitine(9) [mitochondria] -> L-carnitine [mitochondria] + tetradecenoylcarnitine(9) [cytosol]
   Genes: SLC25A20 or SLC25A29 or SLC22A4

52. (reversible)
   L-carnitine [mitochondria] + tetradecenoylcarnitine(5) [cytosol] -> L-carnitine [cytosol] + tetradecenoylcarnitine(5) [mitochondria]
   Genes: SLC25A20 or SLC25A29 or SLC22A4

53. HMR 2624
   L-carnitine [cytosol] + pentadecanoylcarnitine [mitochondria] -> L-carnitine [mitochondria] + pentadecanoylcarnitine [cytosol]
   Genes: SLC25A20 or SLC25A29 or SLC22A4

54. (reversible)
   L-carnitine [mitochondria] + tetradecenoylcarnitine(7) [cytosol] -> L-carnitine [cytosol] + tetradecenoylcarnitine(7) [mitochondria]
   Genes: SLC25A20 or SLC25A29 or SLC22A4

55. HMR_2629
   L-carnitine [cytosol] + L-palmitoylcarnitine [mitochondria] -> L-carnitine [mitochondria] + L-palmitoylcarnitine [cytosol]
   Genes: SLC25A20 or SLC25A29 or SLC22A4

56. (reversible)
   L-carnitine [mitochondria] + tetradecenoylcarnitine(9) [cytosol] -> L-carnitine [cytosol] + tetradecenoylcarnitine(9) [mitochondria]
   Genes: SLC25A20 or SLC25A29 or SLC22A4

57. HMR 2634
   hexadecenoylcarnitine(9) [mitochondria] + L-carnitine [cytosol] -> hexadecenoylcarnitine(9) [cytosol] + L-carnitine [mitochondria]
   Genes: SLC25A20 or SLC25A29 or SLC22A4

58. (reversible)
   hexadecenoylcarnitine(9) [cytosol] + L-carnitine [mitochondria] -> hexadecenoylcarnitine(9) [mitochondria] + L-carnitine [cytosol]
   Genes: SLC25A20 or SLC25A29 or SLC22A4

59. (reversible) (arm)
   CoA + hexadecenoylcarnitine(9) -> pmet_HMR_2635_REV  (mitochondria)
   Genes: CRAT or CPT2

60. (reversible) (No1)
   7.215e-06 prot_P43155 [extracellular] + pmet_HMR_2635_REV [mitochondria] -> 7-hexadecenoyl-CoA [mitochondria] + L-carnitine [mitochondria]
   Genes: CRAT

61. (arm)
   7-hexadecenoyl-CoA + L-carnitine -> pmet_HMR_2635  (mitochondria)
   Genes: CRAT or CPT2

62. (No1)
   7.215e-06 prot_P43155 [extracellular] + pmet_HMR_2635 [mitochondria] -> CoA [mitochondria] + hexadecenoylcarnitine(9) [mitochondria]
   Genes: CRAT

63. (No2)
   0.0057438 prot_P23786 [extracellular] + pmet_HMR_2635 [mitochondria] -> CoA [mitochondria] + hexadecenoylcarnitine(9) [mitochondria]
   Genes: CPT2

64. (reversible)
   L-carnitine [mitochondria] + pentadecanoylcarnitine [cytosol] -> L-carnitine [cytosol] + pentadecanoylcarnitine [mitochondria]
   Genes: SLC25A20 or SLC25A29 or SLC22A4

65. HMR_2638
   L-carnitine [cytosol] + palmitoleoyl-carnitine [mitochondria] -> L-carnitine [mitochondria] + palmitoleoyl-carnitine [cytosol]
   Genes: SLC25A20 or SLC25A29 or SLC22A4

66. (reversible)
   L-carnitine [mitochondria] + L-palmitoylcarnitine [cytosol] -> L-carnitine [cytosol] + L-palmitoylcarnitine [mitochondria]
   Genes: SLC25A20 or SLC25A29 or SLC22A4

67. HMR 2644
   heptadecanoylcarnitine [mitochondria] + L-carnitine [cytosol] -> heptadecanoylcarnitine [cytosol] + L-carnitine [mitochondria]
   Genes: SLC25A20 or SLC25A29 or SLC22A4

68. (reversible)
   heptadecanoylcarnitine [cytosol] + L-carnitine [mitochondria] -> heptadecanoylcarnitine [mitochondria] + L-carnitine [cytosol]
   Genes: SLC25A20 or SLC25A29 or SLC22A4

69. (arm)
   CoA + heptadecanoylcarnitine -> pmet_HMR_2646  (mitochondria)
   Genes: CRAT or CPT2

70. (No1)
   7.215e-06 prot_P43155 [extracellular] + pmet_HMR_2646 [mitochondria] -> heptadecanoyl-CoA [mitochondria] + L-carnitine [mitochondria]
   Genes: CRAT

71. (reversible) (arm)
   heptadecanoyl-CoA + L-carnitine -> pmet_HMR_2646_REV  (mitochondria)
   Genes: CRAT or CPT2

72. (reversible) (No1)
   7.215e-06 prot_P43155 [extracellular] + pmet_HMR_2646_REV [mitochondria] -> CoA [mitochondria] + heptadecanoylcarnitine [mitochondria]
   Genes: CRAT

73. (reversible) (No2)
   0.0057438 prot_P23786 [extracellular] + pmet_HMR_2646_REV [mitochondria] -> CoA [mitochondria] + heptadecanoylcarnitine [mitochondria]
   Genes: CPT2

74. (reversible)
   L-carnitine [mitochondria] + palmitoleoyl-carnitine [cytosol] -> L-carnitine [cytosol] + palmitoleoyl-carnitine [mitochondria]
   Genes: SLC25A20 or SLC25A29 or SLC22A4

75. HMR 2649
   heptadecenoylcarnitine(7) [mitochondria] + L-carnitine [cytosol] -> heptadecenoylcarnitine(7) [cytosol] + L-carnitine [mitochondria]
   Genes: SLC25A20 or SLC25A29 or SLC22A4

76. (reversible)
   heptadecenoylcarnitine(7) [cytosol] + L-carnitine [mitochondria] -> heptadecenoylcarnitine(7) [mitochondria] + L-carnitine [cytosol]
   Genes: SLC25A20 or SLC25A29 or SLC22A4

77. (reversible) (arm)
   CoA + heptadecenoylcarnitine(7) -> pmet_HMR_2650_REV  (mitochondria)
   Genes: CRAT or CPT2

78. (reversible) (No1)
   7.215e-06 prot_P43155 [extracellular] + pmet_HMR_2650_REV [mitochondria] -> (10Z)-heptadecenoyl-CoA [mitochondria] + L-carnitine [mitochondria]
   Genes: CRAT

79. (arm)
   (10Z)-heptadecenoyl-CoA + L-carnitine -> pmet_HMR_2650  (mitochondria)
   Genes: CRAT or CPT2

80. (No1)
   7.215e-06 prot_P43155 [extracellular] + pmet_HMR_2650 [mitochondria] -> CoA [mitochondria] + heptadecenoylcarnitine(7) [mitochondria]
   Genes: CRAT

81. (No2)
   0.0057438 prot_P23786 [extracellular] + pmet_HMR_2650 [mitochondria] -> CoA [mitochondria] + heptadecenoylcarnitine(7) [mitochondria]
   Genes: CPT2

82. (reversible)
   heptadecenoylcarnitine(8) [cytosol] + L-carnitine [mitochondria] -> heptadecenoylcarnitine(8) [mitochondria] + L-carnitine [cytosol]
   Genes: SLC25A20 or SLC25A29 or SLC22A4

83. HMR 2652
   heptadecenoylcarnitine(8) [mitochondria] + L-carnitine [cytosol] -> heptadecenoylcarnitine(8) [cytosol] + L-carnitine [mitochondria]
   Genes: SLC25A20 or SLC25A29 or SLC22A4

84. (reversible)
   L-carnitine [mitochondria] + stearoylcarnitine [cytosol] -> L-carnitine [cytosol] + stearoylcarnitine [mitochondria]
   Genes: SLC25A20 or SLC25A29 or SLC22A4

85. HMR_2655
   L-carnitine [cytosol] + stearoylcarnitine [mitochondria] -> L-carnitine [mitochondria] + stearoylcarnitine [cytosol]
   Genes: SLC25A20 or SLC25A29 or SLC22A4

86. (reversible)
   L-carnitine [mitochondria] + octadecenoylcarnitine(5) [cytosol] -> L-carnitine [cytosol] + octadecenoylcarnitine(5) [mitochondria]
   Genes: SLC25A20 or SLC25A29 or SLC22A4

87. HMR_2658
   L-carnitine [cytosol] + octadecenoylcarnitine(5) [mitochondria] -> L-carnitine [mitochondria] + octadecenoylcarnitine(5) [cytosol]
   Genes: SLC25A20 or SLC25A29 or SLC22A4

88. (reversible)
   L-carnitine [mitochondria] + octadecenoylcarnitine(7) [cytosol] -> L-carnitine [cytosol] + octadecenoylcarnitine(7) [mitochondria]
   Genes: SLC25A20 or SLC25A29 or SLC22A4

89. HMR 2661
   L-carnitine [cytosol] + octadecenoylcarnitine(7) [mitochondria] -> L-carnitine [mitochondria] + octadecenoylcarnitine(7) [cytosol]
   Genes: SLC25A20 or SLC25A29 or SLC22A4

90. (reversible)
   L-carnitine [mitochondria] + L-oleoylcarnitine [cytosol] -> L-carnitine [cytosol] + L-oleoylcarnitine [mitochondria]
   Genes: SLC25A20 or SLC25A29 or SLC22A4

91. HMR_2664
   L-carnitine [cytosol] + L-oleoylcarnitine [mitochondria] -> L-carnitine [mitochondria] + L-oleoylcarnitine [cytosol]
   Genes: SLC25A20 or SLC25A29 or SLC22A4

92. (reversible)
   L-carnitine [mitochondria] + octadecenoylcarnitine(11) [cytosol] -> L-carnitine [cytosol] + octadecenoylcarnitine(11) [mitochondria]
   Genes: SLC25A20 or SLC25A29 or SLC22A4

93. HMR 2670
   L-carnitine [cytosol] + octadecenoylcarnitine(11) [mitochondria] -> L-carnitine [mitochondria] + octadecenoylcarnitine(11) [cytosol]
   Genes: SLC25A20 or SLC25A29 or SLC22A4

94. (reversible)
   L-carnitine [mitochondria] + nonadecanoylcarnitine [cytosol] -> L-carnitine [cytosol] + nonadecanoylcarnitine [mitochondria]
   Genes: SLC25A20 or SLC25A29 or SLC22A4

95. HMR 2676
   L-carnitine [cytosol] + nonadecanoylcarnitine [mitochondria] -> L-carnitine [mitochondria] + nonadecanoylcarnitine [cytosol]
   Genes: SLC25A20 or SLC25A29 or SLC22A4

96. (reversible)
   eicosanoylcarnitine [cytosol] + L-carnitine [mitochondria] -> eicosanoylcarnitine [mitochondria] + L-carnitine [cytosol]
   Genes: SLC25A20 or SLC25A29 or SLC22A4

97. HMR 2679
   eicosanoylcarnitine [mitochondria] + L-carnitine [cytosol] -> eicosanoylcarnitine [cytosol] + L-carnitine [mitochondria]
   Genes: SLC25A20 or SLC25A29 or SLC22A4

98. (reversible)
   eicosenoylcarnitine(7) [cytosol] + L-carnitine [mitochondria] -> eicosenoylcarnitine(7) [mitochondria] + L-carnitine [cytosol]
   Genes: SLC25A20 or SLC25A29 or SLC22A4

99. HMR 2682
   eicosenoylcarnitine(7) [mitochondria] + L-carnitine [cytosol] -> eicosenoylcarnitine(7) [cytosol] + L-carnitine [mitochondria]
   Genes: SLC25A20 or SLC25A29 or SLC22A4

100. (reversible)
   eicosenoylcarnitine(9) [cytosol] + L-carnitine [mitochondria] -> eicosenoylcarnitine(9) [mitochondria] + L-carnitine [cytosol]
   Genes: SLC25A20 or SLC25A29 or SLC22A4

101. HMR 2685
   eicosenoylcarnitine(9) [mitochondria] + L-carnitine [cytosol] -> eicosenoylcarnitine(9) [cytosol] + L-carnitine [mitochondria]
   Genes: SLC25A20 or SLC25A29 or SLC22A4

102. (reversible)
   eicosenoylcarnitine(11) [cytosol] + L-carnitine [mitochondria] -> eicosenoylcarnitine(11) [mitochondria] + L-carnitine [cytosol]
   Genes: SLC25A20 or SLC25A29 or SLC22A4

103. HMR 2688
   eicosenoylcarnitine(11) [mitochondria] + L-carnitine [cytosol] -> eicosenoylcarnitine(11) [cytosol] + L-carnitine [mitochondria]
   Genes: SLC25A20 or SLC25A29 or SLC22A4

104. (reversible)
   heneicosanoylcarnitine [cytosol] + L-carnitine [mitochondria] -> heneicosanoylcarnitine [mitochondria] + L-carnitine [cytosol]
   Genes: SLC25A20 or SLC25A29 or SLC22A4

105. HMR 2700
   heneicosanoylcarnitine [mitochondria] + L-carnitine [cytosol] -> heneicosanoylcarnitine [cytosol] + L-carnitine [mitochondria]
   Genes: SLC25A20 or SLC25A29 or SLC22A4

106. (reversible)
   docosanoylcarnitine [cytosol] + L-carnitine [mitochondria] -> docosanoylcarnitine [mitochondria] + L-carnitine [cytosol]
   Genes: SLC25A20 or SLC25A29 or SLC22A4

107. HMR 2703
   docosanoylcarnitine [mitochondria] + L-carnitine [cytosol] -> docosanoylcarnitine [cytosol] + L-carnitine [mitochondria]
   Genes: SLC25A20 or SLC25A29 or SLC22A4

108. (reversible)
   docosenoylcarnitine [cytosol] + L-carnitine [mitochondria] -> docosenoylcarnitine [mitochondria] + L-carnitine [cytosol]
   Genes: SLC25A20 or SLC25A29 or SLC22A4

109. HMR 2706
   docosenoylcarnitine [mitochondria] + L-carnitine [cytosol] -> docosenoylcarnitine [cytosol] + L-carnitine [mitochondria]
   Genes: SLC25A20 or SLC25A29 or SLC22A4

110. (reversible)
   docosenoylcarnitine(11) [cytosol] + L-carnitine [mitochondria] -> docosenoylcarnitine(11) [mitochondria] + L-carnitine [cytosol]
   Genes: SLC25A20 or SLC25A29 or SLC22A4

111. HMR 2709
   docosenoylcarnitine(11) [mitochondria] + L-carnitine [cytosol] -> docosenoylcarnitine(11) [cytosol] + L-carnitine [mitochondria]
   Genes: SLC25A20 or SLC25A29 or SLC22A4

112. (reversible)
   L-carnitine [mitochondria] + octadecatrienoylcarnitine [cytosol] -> L-carnitine [cytosol] + octadecatrienoylcarnitine [mitochondria]
   Genes: SLC25A20 or SLC25A29 or SLC22A4

113. HMR 2712
   L-carnitine [cytosol] + octadecatrienoylcarnitine [mitochondria] -> L-carnitine [mitochondria] + octadecatrienoylcarnitine [cytosol]
   Genes: SLC25A20 or SLC25A29 or SLC22A4

114. (reversible)
   docosahexaenoylcarnitine [cytosol] + L-carnitine [mitochondria] -> docosahexaenoylcarnitine [mitochondria] + L-carnitine [cytosol]
   Genes: SLC25A20 or SLC25A29 or SLC22A4

115. HMR 2731
   docosahexaenoylcarnitine [mitochondria] + L-carnitine [cytosol] -> docosahexaenoylcarnitine [cytosol] + L-carnitine [mitochondria]
   Genes: SLC25A20 or SLC25A29 or SLC22A4

116. (reversible)
   L-carnitine [mitochondria] + linoleic-carnitine [cytosol] -> L-carnitine [cytosol] + linoleic-carnitine [mitochondria]
   Genes: SLC25A20 or SLC25A29 or SLC22A4

117. HMR_2744
   L-carnitine [cytosol] + linoleic-carnitine [mitochondria] -> L-carnitine [mitochondria] + linoleic-carnitine [cytosol]
   Genes: SLC25A20 or SLC25A29 or SLC22A4

118. (reversible)
   gamma-linolenoylcarnitine [cytosol] + L-carnitine [mitochondria] -> gamma-linolenoylcarnitine [mitochondria] + L-carnitine [cytosol]
   Genes: SLC25A20 or SLC25A29 or SLC22A4

119. HMR_2748
   gamma-linolenoylcarnitine [mitochondria] + L-carnitine [cytosol] -> gamma-linolenoylcarnitine [cytosol] + L-carnitine [mitochondria]
   Genes: SLC25A20 or SLC25A29 or SLC22A4

120. (reversible)
   eicosatrienoylcarnitine [cytosol] + L-carnitine [mitochondria] -> eicosatrienoylcarnitine [mitochondria] + L-carnitine [cytosol]
   Genes: SLC25A20 or SLC25A29 or SLC22A4

121. HMR 2753
   eicosatrienoylcarnitine [mitochondria] + L-carnitine [cytosol] -> eicosatrienoylcarnitine [cytosol] + L-carnitine [mitochondria]
   Genes: SLC25A20 or SLC25A29 or SLC22A4

122. (reversible)
   arachidonyl-carnitine [cytosol] + L-carnitine [mitochondria] -> arachidonyl-carnitine [mitochondria] + L-carnitine [cytosol]
   Genes: SLC25A20 or SLC25A29 or SLC22A4

123. HMR 2757
   arachidonyl-carnitine [mitochondria] + L-carnitine [cytosol] -> arachidonyl-carnitine [cytosol] + L-carnitine [mitochondria]
   Genes: SLC25A20 or SLC25A29 or SLC22A4

124. (reversible)
   L-carnitine [mitochondria] + ocosatetraenoylcarnitine [cytosol] -> L-carnitine [cytosol] + ocosatetraenoylcarnitine [mitochondria]
   Genes: SLC25A20 or SLC25A29 or SLC22A4

125. HMR 2760
   L-carnitine [cytosol] + ocosatetraenoylcarnitine [mitochondria] -> L-carnitine [mitochondria] + ocosatetraenoylcarnitine [cytosol]
   Genes: SLC25A20 or SLC25A29 or SLC22A4

126. (reversible)
   eicosadienoylcarnitine [cytosol] + L-carnitine [mitochondria] -> eicosadienoylcarnitine [mitochondria] + L-carnitine [cytosol]
   Genes: SLC25A20 or SLC25A29 or SLC22A4

127. HMR 2769
   eicosadienoylcarnitine [mitochondria] + L-carnitine [cytosol] -> eicosadienoylcarnitine [cytosol] + L-carnitine [mitochondria]
   Genes: SLC25A20 or SLC25A29 or SLC22A4

128. (arm)
   (9E)-tetradecenoyl-CoA + L-carnitine -> pmet_HMR_2613  (mitochondria)
   Genes: CRAT or CPT2

129. (No1)
   7.215e-06 prot_P43155 [extracellular] + pmet_HMR_2613 [mitochondria] -> CoA [mitochondria] + tetradecenoylcarnitine(5) [mitochondria]
   Genes: CRAT

130. (reversible) (arm)
   CoA + tetradecenoylcarnitine(5) -> pmet_HMR_2613_REV  (mitochondria)
   Genes: CRAT or CPT2

131. (reversible) (No1)
   7.215e-06 prot_P43155 [extracellular] + pmet_HMR_2613_REV [mitochondria] -> (9E)-tetradecenoyl-CoA [mitochondria] + L-carnitine [mitochondria]
   Genes: CRAT

132. (arm)
   (7Z)-tetradecenoyl-CoA + L-carnitine -> pmet_HMR_2618  (mitochondria)
   Genes: CRAT or CPT2

133. (No1)
   7.215e-06 prot_P43155 [extracellular] + pmet_HMR_2618 [mitochondria] -> CoA [mitochondria] + tetradecenoylcarnitine(7) [mitochondria]
   Genes: CRAT

134. (reversible) (arm)
   CoA + tetradecenoylcarnitine(7) -> pmet_HMR_2618_REV  (mitochondria)
   Genes: CRAT or CPT2

135. (reversible) (No1)
   7.215e-06 prot_P43155 [extracellular] + pmet_HMR_2618_REV [mitochondria] -> (7Z)-tetradecenoyl-CoA [mitochondria] + L-carnitine [mitochondria]
   Genes: CRAT

136. (arm)
   5-tetradecenoyl-CoA + L-carnitine -> pmet_HMR_2622  (mitochondria)
   Genes: CRAT or CPT2

137. (No1)
   7.215e-06 prot_P43155 [extracellular] + pmet_HMR_2622 [mitochondria] -> CoA [mitochondria] + tetradecenoylcarnitine(9) [mitochondria]
   Genes: CRAT

138. (reversible) (arm)
   CoA + tetradecenoylcarnitine(9) -> pmet_HMR_2622_REV  (mitochondria)
   Genes: CRAT or CPT2

139. (reversible) (No1)
   7.215e-06 prot_P43155 [extracellular] + pmet_HMR_2622_REV [mitochondria] -> 5-tetradecenoyl-CoA [mitochondria] + L-carnitine [mitochondria]
   Genes: CRAT

140. (arm)
   9-heptadecenoyl-CoA + L-carnitine -> pmet_HMR_2653  (mitochondria)
   Genes: CRAT or CPT2

141. (No1)
   7.215e-06 prot_P43155 [extracellular] + pmet_HMR_2653 [mitochondria] -> CoA [mitochondria] + heptadecenoylcarnitine(8) [mitochondria]
   Genes: CRAT

142. (reversible) (arm)
   CoA + heptadecenoylcarnitine(8) -> pmet_HMR_2653_REV  (mitochondria)
   Genes: CRAT or CPT2

143. (reversible) (No1)
   7.215e-06 prot_P43155 [extracellular] + pmet_HMR_2653_REV [mitochondria] -> 9-heptadecenoyl-CoA [mitochondria] + L-carnitine [mitochondria]
   Genes: CRAT

144. (arm)
   (13Z)-octadecenoyl-CoA + L-carnitine -> pmet_HMR_2659  (mitochondria)
   Genes: CRAT or CPT2

145. (No1)
   7.215e-06 prot_P43155 [extracellular] + pmet_HMR_2659 [mitochondria] -> CoA [mitochondria] + octadecenoylcarnitine(5) [mitochondria]
   Genes: CRAT

146. (reversible) (arm)
   CoA + octadecenoylcarnitine(5) -> pmet_HMR_2659_REV  (mitochondria)
   Genes: CRAT or CPT2

147. (reversible) (No1)
   7.215e-06 prot_P43155 [extracellular] + pmet_HMR_2659_REV [mitochondria] -> (13Z)-octadecenoyl-CoA [mitochondria] + L-carnitine [mitochondria]
   Genes: CRAT

148. (arm)
   (9E)-octadecenoyl-CoA + L-carnitine -> pmet_HMR_2668  (mitochondria)
   Genes: CRAT or CPT2

149. (No1)
   7.215e-06 prot_P43155 [extracellular] + pmet_HMR_2668 [mitochondria] -> (9E)-octadecenoylcarnitine [mitochondria] + CoA [mitochondria]
   Genes: CRAT

150. (reversible) (arm)
   (9E)-octadecenoylcarnitine + CoA -> pmet_HMR_2668_REV  (mitochondria)
   Genes: CRAT or CPT2

151. (reversible) (No1)
   7.215e-06 prot_P43155 [extracellular] + pmet_HMR_2668_REV [mitochondria] -> (9E)-octadecenoyl-CoA [mitochondria] + L-carnitine [mitochondria]
   Genes: CRAT

152. (arm)
   (7Z)-octadecenoyl-CoA + L-carnitine -> pmet_HMR_2671  (mitochondria)
   Genes: CRAT or CPT2

153. (No1)
   7.215e-06 prot_P43155 [extracellular] + pmet_HMR_2671 [mitochondria] -> CoA [mitochondria] + octadecenoylcarnitine(11) [mitochondria]
   Genes: CRAT

154. (reversible) (arm)
   CoA + octadecenoylcarnitine(11) -> pmet_HMR_2671_REV  (mitochondria)
   Genes: CRAT or CPT2

155. (reversible) (No1)
   7.215e-06 prot_P43155 [extracellular] + pmet_HMR_2671_REV [mitochondria] -> (7Z)-octadecenoyl-CoA [mitochondria] + L-carnitine [mitochondria]
   Genes: CRAT

156. (arm)
   (6Z,9Z)-octadecadienoyl-CoA + L-carnitine -> pmet_HMR_2674  (mitochondria)
   Genes: CRAT or CPT2

157. (No1)
   7.215e-06 prot_P43155 [extracellular] + pmet_HMR_2674 [mitochondria] -> (6Z,9Z)-octadecadienoylcarnitine [mitochondria] + CoA [mitochondria]
   Genes: CRAT

158. (reversible) (arm)
   (6Z,9Z)-octadecadienoylcarnitine + CoA -> pmet_HMR_2674_REV  (mitochondria)
   Genes: CRAT or CPT2

159. (reversible) (No1)
   7.215e-06 prot_P43155 [extracellular] + pmet_HMR_2674_REV [mitochondria] -> (6Z,9Z)-octadecadienoyl-CoA [mitochondria] + L-carnitine [mitochondria]
   Genes: CRAT

160. (arm)
   (13Z)-eicosenoyl-CoA + L-carnitine -> pmet_HMR_2683  (mitochondria)
   Genes: CRAT or CPT2

161. (No1)
   7.215e-06 prot_P43155 [extracellular] + pmet_HMR_2683 [mitochondria] -> CoA [mitochondria] + eicosenoylcarnitine(7) [mitochondria]
   Genes: CRAT

162. (reversible) (arm)
   CoA + eicosenoylcarnitine(7) -> pmet_HMR_2683_REV  (mitochondria)
   Genes: CRAT or CPT2

163. (reversible) (No1)
   7.215e-06 prot_P43155 [extracellular] + pmet_HMR_2683_REV [mitochondria] -> (13Z)-eicosenoyl-CoA [mitochondria] + L-carnitine [mitochondria]
   Genes: CRAT

164. (arm)
   (11Z)-eicosenoyl-CoA + L-carnitine -> pmet_HMR_2686  (mitochondria)
   Genes: CRAT or CPT2

165. (No1)
   7.215e-06 prot_P43155 [extracellular] + pmet_HMR_2686 [mitochondria] -> CoA [mitochondria] + eicosenoylcarnitine(9) [mitochondria]
   Genes: CRAT

166. (reversible) (arm)
   CoA + eicosenoylcarnitine(9) -> pmet_HMR_2686_REV  (mitochondria)
   Genes: CRAT or CPT2

167. (reversible) (No1)
   7.215e-06 prot_P43155 [extracellular] + pmet_HMR_2686_REV [mitochondria] -> (11Z)-eicosenoyl-CoA [mitochondria] + L-carnitine [mitochondria]
   Genes: CRAT

168. (arm)
   9-eicosenoyl-CoA + L-carnitine -> pmet_HMR_2689  (mitochondria)
   Genes: CRAT or CPT2

169. (No1)
   7.215e-06 prot_P43155 [extracellular] + pmet_HMR_2689 [mitochondria] -> CoA [mitochondria] + eicosenoylcarnitine(11) [mitochondria]
   Genes: CRAT

170. (reversible) (arm)
   CoA + eicosenoylcarnitine(11) -> pmet_HMR_2689_REV  (mitochondria)
   Genes: CRAT or CPT2

171. (reversible) (No1)
   7.215e-06 prot_P43155 [extracellular] + pmet_HMR_2689_REV [mitochondria] -> 9-eicosenoyl-CoA [mitochondria] + L-carnitine [mitochondria]
   Genes: CRAT

172. (arm)
   (8Z,11Z)-eicosadienoyl-CoA + L-carnitine -> pmet_HMR_2692  (mitochondria)
   Genes: CRAT or CPT2

173. (No1)
   7.215e-06 prot_P43155 [extracellular] + pmet_HMR_2692 [mitochondria] -> (8Z,11Z)-eicosadienoylcarnitine [mitochondria] + CoA [mitochondria]
   Genes: CRAT

174. (reversible) (arm)
   (8Z,11Z)-eicosadienoylcarnitine + CoA -> pmet_HMR_2692_REV  (mitochondria)
   Genes: CRAT or CPT2

175. (reversible) (No1)
   7.215e-06 prot_P43155 [extracellular] + pmet_HMR_2692_REV [mitochondria] -> (8Z,11Z)-eicosadienoyl-CoA [mitochondria] + L-carnitine [mitochondria]
   Genes: CRAT

176. (arm)
   (5Z,8Z,11Z)-eicosatrienoyl-CoA + L-carnitine -> pmet_HMR_2697  (mitochondria)
   Genes: CRAT or CPT2

177. (No1)
   7.215e-06 prot_P43155 [extracellular] + pmet_HMR_2697 [mitochondria] -> (5Z,8Z,11Z)-eicosatrienoylcarnitine [mitochondria] + CoA [mitochondria]
   Genes: CRAT

178. (reversible) (arm)
   (5Z,8Z,11Z)-eicosatrienoylcarnitine + CoA -> pmet_HMR_2697_REV  (mitochondria)
   Genes: CRAT or CPT2

179. (reversible) (No1)
   7.215e-06 prot_P43155 [extracellular] + pmet_HMR_2697_REV [mitochondria] -> (5Z,8Z,11Z)-eicosatrienoyl-CoA [mitochondria] + L-carnitine [mitochondria]
   Genes: CRAT

180. (arm)
   (13Z)-docosenoyl-CoA + L-carnitine -> pmet_HMR_2707  (mitochondria)
   Genes: CRAT or CPT2

181. (No1)
   7.215e-06 prot_P43155 [extracellular] + pmet_HMR_2707 [mitochondria] -> CoA [mitochondria] + docosenoylcarnitine [mitochondria]
   Genes: CRAT

182. (reversible) (arm)
   CoA + docosenoylcarnitine -> pmet_HMR_2707_REV  (mitochondria)
   Genes: CRAT or CPT2

183. (reversible) (No1)
   7.215e-06 prot_P43155 [extracellular] + pmet_HMR_2707_REV [mitochondria] -> (13Z)-docosenoyl-CoA [mitochondria] + L-carnitine [mitochondria]
   Genes: CRAT

184. (arm)
   (11Z)-docosenoyl-CoA + L-carnitine -> pmet_HMR_2710  (mitochondria)
   Genes: CRAT or CPT2

185. (No1)
   7.215e-06 prot_P43155 [extracellular] + pmet_HMR_2710 [mitochondria] -> CoA [mitochondria] + docosenoylcarnitine(11) [mitochondria]
   Genes: CRAT

186. (reversible) (arm)
   CoA + docosenoylcarnitine(11) -> pmet_HMR_2710_REV  (mitochondria)
   Genes: CRAT or CPT2

187. (reversible) (No1)
   7.215e-06 prot_P43155 [extracellular] + pmet_HMR_2710_REV [mitochondria] -> (11Z)-docosenoyl-CoA [mitochondria] + L-carnitine [mitochondria]
   Genes: CRAT

188. (arm)
   (6Z,9Z,12Z,15Z)-octadecatetraenoyl-CoA + L-carnitine -> pmet_HMR_2716  (mitochondria)
   Genes: CRAT or CPT2

189. (No1)
   7.215e-06 prot_P43155 [extracellular] + pmet_HMR_2716 [mitochondria] -> (6Z,9Z,12Z,15Z)-octadecatetraenoylcarnitine [mitochondria] + CoA [mitochondria]
   Genes: CRAT

190. (reversible) (arm)
   (6Z,9Z,12Z,15Z)-octadecatetraenoylcarnitine + CoA -> pmet_HMR_2716_REV  (mitochondria)
   Genes: CRAT or CPT2

191. (reversible) (No1)
   7.215e-06 prot_P43155 [extracellular] + pmet_HMR_2716_REV [mitochondria] -> (6Z,9Z,12Z,15Z)-octadecatetraenoyl-CoA [mitochondria] + L-carnitine [mitochondria]
   Genes: CRAT

192. (arm)
   (8Z,11Z,14Z,17Z)-eicosatetraenoyl-CoA + L-carnitine -> pmet_HMR_2719  (mitochondria)
   Genes: CRAT or CPT2

193. (No1)
   7.215e-06 prot_P43155 [extracellular] + pmet_HMR_2719 [mitochondria] -> (8Z,11Z,14Z,17Z)-eicosatetraenoylcarnitine [mitochondria] + CoA [mitochondria]
   Genes: CRAT

194. (reversible) (arm)
   (8Z,11Z,14Z,17Z)-eicosatetraenoylcarnitine + CoA -> pmet_HMR_2719_REV  (mitochondria)
   Genes: CRAT or CPT2

195. (reversible) (No1)
   7.215e-06 prot_P43155 [extracellular] + pmet_HMR_2719_REV [mitochondria] -> (8Z,11Z,14Z,17Z)-eicosatetraenoyl-CoA [mitochondria] + L-carnitine [mitochondria]
   Genes: CRAT

196. (arm)
   (5Z,8Z,11Z,14Z,17Z)-eicosapentaenoyl-CoA + L-carnitine -> pmet_HMR_2724  (mitochondria)
   Genes: CRAT or CPT2

197. (No1)
   7.215e-06 prot_P43155 [extracellular] + pmet_HMR_2724 [mitochondria] -> (5Z,8Z,11Z,14Z,17Z)-eicosapentaenoylcarnitine [mitochondria] + CoA [mitochondria]
   Genes: CRAT

198. (reversible) (arm)
   (5Z,8Z,11Z,14Z,17Z)-eicosapentaenoylcarnitine + CoA -> pmet_HMR_2724_REV  (mitochondria)
   Genes: CRAT or CPT2

199. (reversible) (No1)
   7.215e-06 prot_P43155 [extracellular] + pmet_HMR_2724_REV [mitochondria] -> (5Z,8Z,11Z,14Z,17Z)-eicosapentaenoyl-CoA [mitochondria] + L-carnitine [mitochondria]
   Genes: CRAT

200. (arm)
   (7Z,10Z,13Z,16Z,19Z)-docosapentaenoyl-CoA + L-carnitine -> pmet_HMR_2729  (mitochondria)
   Genes: CRAT or CPT2

201. (No1)
   7.215e-06 prot_P43155 [extracellular] + pmet_HMR_2729 [mitochondria] -> (7Z,10Z,13Z,16Z,19Z)-docosapentaenoylcarnitine [mitochondria] + CoA [mitochondria]
   Genes: CRAT

202. (reversible) (arm)
   (7Z,10Z,13Z,16Z,19Z)-docosapentaenoylcarnitine + CoA -> pmet_HMR_2729_REV  (mitochondria)
   Genes: CRAT or CPT2

203. (reversible) (No1)
   7.215e-06 prot_P43155 [extracellular] + pmet_HMR_2729_REV [mitochondria] -> (7Z,10Z,13Z,16Z,19Z)-docosapentaenoyl-CoA [mitochondria] + L-carnitine [mitochondria]
   Genes: CRAT

204. (arm)
   (4Z,7Z,10Z,13Z,16Z,19Z)-docosahexaenoyl-CoA + L-carnitine -> pmet_HMR_2732  (mitochondria)
   Genes: CRAT or CPT2

205. (No1)
   7.215e-06 prot_P43155 [extracellular] + pmet_HMR_2732 [mitochondria] -> CoA [mitochondria] + docosahexaenoylcarnitine [mitochondria]
   Genes: CRAT